A KEGG organism pathway
Organism: Escherichia coli UM146 (Prokaryotes > Bacteria > Enterobacteria > Escherichia)
Genes are placed on KEGG's reference pathway by orthology. The organism may not use every step.

## Genes
  UM146_08990: endonuclease III [K10773; EC 3.2.2.-, 4.2.99.18]
  UM146_03815: uracil-DNA glycosylase [K03648; EC 3.2.2.27]
  UM146_01705: adenine DNA glycosylase [K03575; EC 3.2.2.31]
  UM146_18330: formamidopyrimidine-DNA glycosylase [K10563; EC 3.2.2.23, 4.2.99.18]
  UM146_14035: endonuclease VIII [K05522; EC 3.2.2.-, 4.2.99.18]
  UM146_06440: 3-methyl-adenine DNA glycosylase II [K01247; EC 3.2.2.21]
  UM146_17915: 3-methyl-adenine DNA glycosylase I [K01246; EC 3.2.2.20]
  UM146_00960: G/U mismatch-specific DNA glycosylase [K03649; EC 3.2.2.28]
  UM146_08400: exonuclease III [K01142; EC 3.1.11.2]
  UM146_05995: endonuclease IV [K01151; EC 3.1.21.2]
  UM146_19550: DNA polymerase I [K02335; EC 2.7.7.7]
  UM146_02060: ssDNA exonuclease RecJ [K07462; EC 3.1.-.-]
  ligB (UM146_18390): NAD-dependent DNA ligase LigB [K01972; EC 6.5.1.2]
  ligA (UM146_04565): NAD-dependent DNA ligase LigA [K01972; EC 6.5.1.2]

Name of this pathway: Base excision repair - Escherichia coli UM146
KEGG pathway elu03410
Class: Genetic Information Processing > Replication and repair

Base excision repair (BER) is the predominant DNA damage repair pathway for the processing of small base lesions, derived from oxidation and alkylation damages. BER is normally defined as DNA repair initiated by lesion-specific DNA glycosylases and completed by either of the two sub-pathways: short-patch BER where only one nucleotide is replaced and long-patch BER where 2-13 nucleotides are replaced. Each sub-pathway of BER relies on the formation of protein complexes that assemble at the site of the DNA lesion and facilitate repair in a coordinated fashion. This process of complex formation appears to provide an increase in specificity and efficiency to the BER pathway, thereby facilitating the maintenance of genome integrity by preventing the accumulation of highly toxic repair intermediates.
